Cardiolipin Biosynthesis CL(16:0/22:0/i-24:0/i-24:0) (SMP0207825)

Organism: Homo sapiens
Category: Metabolic

Description
Cardiolipin (CL) is an important component of the inner mitochondrial membrane where it constitutes about 20% of the total lipid composition. It is essential for the optimal function of numerous enzymes that are involved in mitochondrial energy metabolism (Wikipedia). Cardiolipin biosynthesis occurs mainly in the mitochondria, but there also exists an alternative synthesis route for CDP-diacylglycerol that takes place in the endoplasmic reticulum. This second route may supplement this pathway. All membrane-localized enzymes are coloured dark green in the image. First, dihydroxyacetone phosphate (or glycerone phosphate) from glycolysis is used by the cytosolic enzyme glycerol-3-phosphate dehydrogenase [NAD(+)] to synthesize sn-glycerol 3-phosphate. Second, the mitochondrial outer membrane enzyme glycerol-3-phosphate acyltransferase esterifies an acyl-group to the sn-1 position of sn-glycerol 3-phosphate to form 1-acyl-sn-glycerol 3-phosphate (lysophosphatidic acid or LPA). Third, the enzyme 1-acyl-sn-glycerol-3-phosphate acyltransferase converts LPA into phosphatidic acid (PA or 1,2-diacyl-sn-glycerol 3-phosphate) by esterifying an acyl-group to the sn-2 position of the glycerol backbone. PA is then transferred to the inner mitochondrial membrane to continue cardiolipin synthesis. Fourth, magnesium-dependent phosphatidate cytidylyltransferase catalyzes the conversion of PA into CDP-diacylglycerol. Fifth, CDP-diacylglycerol--glycerol-3-phosphate 3-phosphatidyltransferase synthesizes phosphatidylglycerophosphate (PGP). Sixth, phosphatidylglycerophosphatase and protein-tyrosine phosphatase dephosphorylates PGP to form phosphatidylglycerol (PG). Last, cardiolipin synthase catalyzes the synthesis of cardiolipin by transferring a phosphatidyl group from a second CDP-diacylglycerol to PG. It requires a divalent metal cation cofactor.

Reactions among these elements
1. Dihydroxyacetone phosphate + NADH => Glycerol 3-phosphate + NAD; enzyme: Glycerol-3-phosphate dehydrogenase [NAD(+)], cytoplasmic (GPD1)
2. CDP-DG(16:0/22:0) + Glycerol 3-phosphate => PGP(16:0/22:0) + Cytidine monophosphate; enzyme: CDP-diacylglycerol--glycerol-3-phosphate 3-phosphatidyltransferase, mitochondrial
3. LysoPA(16:0/0:0) + Docosanoyl-CoA => Coenzyme A + PA(16:0/22:0); enzyme: 1-Acyl-sn-glycerol-3-phosphate acyltransferase epsilon

Proteins
Glycerol-3-phosphate dehydrogenase [NAD(+)], cytoplasmic (GPD1, P21695); 1-Acyl-sn-glycerol-3-phosphate acyltransferase epsilon (AGPAT5, Q9NUQ2); Phosphatidate cytidylyltransferase 2 (CDS2, O95674); CDP-diacylglycerol--glycerol-3-phosphate 3-phosphatidyltransferase, mitochondrial (PGS1, Q32NB8); Phosphatidylglycerophosphatase and protein-tyrosine phosphatase 1 (PTPMT1, Q8WUK0); Cardiolipin synthase (CRLS1, Q9UJA2); Glycerol-3-phosphate acyltransferase

Genes in the diagram
GPAM

Metabolites
CDP-DG(16:0/22:0); CDP-DG(i-24:0/i-24:0); Coenzyme A; Cytidine monophosphate; Cytidine triphosphate; Dihydroxyacetone phosphate; Docosanoyl-CoA; Glycerol 3-phosphate; Hydrogen Ion; LysoPA(16:0/0:0); NAD; NADH; PA(16:0/22:0); PG(16:0/16:0); PGP(16:0/22:0); Phosphate; Pyrophosphate; Water

References
PMID 16678169, PMID 21173190, PMID 22409430, PMID 16460752, PMID 24549054, PMID 7772607, PMID 14702039, PMID 17974005